BiGGr 562_29027, a genome-scale metabolic model of Escherichia coli (genome 562.29027): subsystems with one or two reactions
The model file names no subsystems; reactions are grouped by the subsystem or pathway that their identifiers have in BiGG, VMH, KEGG or MetaCyc, so a group may be only a fragment of its pathway.

- water + diphosphate(3-) => hydron + 2 hydrogenphosphate in the cytosol. inorganic diphosphatase, encoded by FMPEIKGO_03774 or FMPEIKGO_03546 or FMPEIKGO_00551.
Subsystem: Inorganic polyphosphates metabolism

- (S)-malate(2-) + NAD(1-) <=> hydron + NADH(2-) + oxaloacetate(2-) in the cytosol. malate dehydrogenase (EC 1.1.1.299, 1.1.1.37), encoded by FMPEIKGO_04296.
Subsystem: Vitamins & Cofactor Biosynthesis

- water + NAD(1-) => adenosine 5'-monophosphate(2-) + 2 hydron + NMN(-) in the cytosol. NAD diphosphatase (EC 3.6.1.22, 3.6.1.9), encoded by FMPEIKGO_00285 or FMPEIKGO_03472.
Subsystem: Nicotinate and nicotinamide metabolism

- phosphonatoenolpyruvate + UDP-N-acetyl-alpha-D-glucosamine(2-) => hydrogenphosphate + UDP-N-acetyl-3-O-(1-carboxylatovinyl)-alpha-D-glucosamine(3-) in the cytosol. UDP-N-acetylglucosamine 1-carboxyvinyltransferase, encoded by FMPEIKGO_04256.
Subsystem: Cell Wall/Membrane/Envelope Metabolism

- 2-amino-6-(hydroxymethyl)-7,8-dihydropteridin-4-ol + ATP(4-) => (2-amino-4-hydroxy-7,8-dihydropteridin-6-yl)methyl diphosphate(3-) + adenosine 5'-monophosphate(2-) + hydron in the cytosol. 6-hydroxymethyl-dihydropterin pyrophosphokinase, encoded by FMPEIKGO_00887.
Subsystem: Folate biosynthesis

- 2 water + dioxygen + 7H-purine-2,6,8-triol => 1-(5-hydroxy-2-oxo-2,3-dihydroimidazol-4-yl)urea + carbon dioxide + hydrogen peroxide in the cytosol. uricase (EC 1.7.3.3), no gene assigned.
Subsystem: Nucleotides and nucleic acids

- ATP(4-) + D-tagatopyranose 1-phosphate(2-) => ADP(3-) + hydron + D-tagatofuranose 1,6-bisphosphate(4-) in the cytosol. Phosphofructokinase, encoded by FMPEIKGO_00193.
Subsystem: Carbohydrate Metabolism

- L-aspartate(1-) + carbamoyl phosphate(2-) => N-carbamoyl-L-aspartate(2-) + hydron + hydrogenphosphate in the cytosol. aspartate carbamoyltransferase (EC 2.1.3.2), encoded by (FMPEIKGO_00569 and FMPEIKGO_00570) or FMPEIKGO_00570.
Subsystem: Pyrimidine metabolism

- water + O-phosphonato-L-homoserine(2-) => hydrogenphosphate + L-threonine zwitterion in the cytosol. threonine synthase, encoded by FMPEIKGO_00735.
- water + L-histidinol phosphate(1-) => L-histidinol(1+) + hydrogenphosphate in the cytosol. histidinol-phosphatase, encoded by FMPEIKGO_03065.
Subsystem: Amino Acid Metabolism

- betaine aldehyde + water + NAD(1-) => glycine betaine + 2 hydron + NADH(2-) in the cytosol. betaine-aldehyde dehydrogenase (EC 1.2.1.8), encoded by FMPEIKGO_01152.
Subsystem: Glycine, serine and threonine metabolism

- betaine aldehyde + water + NADP(3-) => glycine betaine + 2 hydron + NADPH(4-) in the cytosol. betaine-aldehyde dehydrogenase (EC 1.2.1.8), encoded by FMPEIKGO_01152.
Subsystem: Alternate Carbon and Nitrogen source, Amines and Polyamines Metabolism

- water + melibiose => alpha-D-galactose + D-glucopyranose in the cytosol. a-galactosidase (melibiose) (EC 3.2.1.20, 3.2.1.22), encoded by FMPEIKGO_00440.
Subsystem: Galactose metabolism

- water + 1-(5-phosphonato-beta-D-ribosyl)-5'-AMP(4-) => 1-(5-phospho-beta-D-ribosyl)-5-[(5-phospho-beta-D-ribosylamino)methylideneamino]imidazole-4-carboxamide(4-) in the cytosol. phosphoribosyl-AMP cyclohydrolase (EC 3.5.4.19), encoded by FMPEIKGO_03069.
Subsystem: Amino acids and related molecules

- 2 hydrogen peroxide => 2 water + dioxygen in the cytosol. catalase (EC 1.11.1.21, 1.11.1.6), encoded by FMPEIKGO_02629 or FMPEIKGO_00226.
Subsystem: ROS Detoxification

- choline + NAD(1-) => betaine aldehyde + hydron + NADH(2-) in the cytosol. choline dehydrogenase (EC 1.1.1, 1.1.1.1), encoded by FMPEIKGO_01151.
Subsystem: Other Amino Acid Metabolism

- ATP(4-) + D-gluconate => 6-phosphonatooxy-D-gluconate + ADP(3-) + hydron in the cytosol. gluconokinase (EC 2.7.1.12), encoded by FMPEIKGO_04500.
- 2-hydroxy-3-oxopropanoate + hydron + NADH(2-) <=> D-glycerate + NAD(1-) in the cytosol. tartronate semialdehyde reductase (EC 1.1.1, 1.1.1.60), encoded by FMPEIKGO_01325 or FMPEIKGO_04193.
Subsystem: Carbohydrates and related molecules

- trans-aconitate(3-) + (S)-S-adenosyl-L-methionine => (2E)-3-(methoxycarbonyl)pent-2-enedioate(2-) + S-adenosyl-L-homocysteine zwitterion in the cytosol. Trans-aconitate methyltransferase (EC 2.1.1.144), encoded by FMPEIKGO_02388.
- trans-aconitate(3-) <=> cis-aconitate(3-) in the cytosol. aconitate isomerase (spontaneous) (EC 5.3.3.7), spontaneous (no gene).
Subsystem: Alternate Carbon

- ATP(4-) + water => ADP(3-) + hydron + hydrogenphosphate in the cytosol. ATP maintenance requirement (EC 3.6.1.15, 3.6.1.3, 3.6.1.5), no gene assigned.
Subsystem: Biomass and maintenance functions

- 2 glutathionate(1-) + hydrogen peroxide => glutathione disulfide(2-) + 2 water in the cytosol. glutathione peridoxase (EC 1.11.1.9), encoded by FMPEIKGO_02608.
Subsystem: Glutathione metabolism

- NADP(3-) + pyridoxine => hydron + NADPH(4-) + pyridoxal in the cytosol. Pyridoxine:NADP+4-oxidoreductase (EC 1.1.1.65), encoded by FMPEIKGO_02305.
Subsystem: Vitamin B6 metabolism

- coenzyme A(4-) + 3-oxoadipyl-CoA(5-) => acetyl-CoA(4-) + succinyl-CoA(5-) in the cytosol. 3-oxoadipyl-CoA thiolase (EC 2.3.1.16, 2.3.1.174), encoded by GAP.
Subsystem: Benzoate degradation